Salmonella infection - Salmonella enterica subsp. enterica serovar Typhimurium 14028S
KEGG pathway seo05132
Organism: Salmonella enterica subsp. enterica serovar Typhimurium 14028S (Prokaryotes > Bacteria > Enterobacteria > Salmonella)
Derived from the reference map by orthology, which does not show that the pathway is active here.
Class: Human Diseases > Infectious disease: bacterial

[Interactions and regulation (reference wiring, genes placed by orthology)]
- slrP inhibits trxA by ubiquitination.
- STM14_4996 [sseK1] inhibits gapA.

[Genes]
- sopB (STM14_1237): secreted effector protein [K13085; EC 3.1.3.78]
- sifA (STM14_1400): secreted effector protein [K15347]
- STM14_1098: SopD-like protein [K23936]
- pipB2 (STM14_3350): secreted effector protein [K15352]
- sseF (STM14_1700): secreted effector protein [K15350]
- sseG (STM14_1701): secreted effector protein [K15351]
- sseJ (STM14_1974): secreted effector protein [K15349]
- sspH2 (STM14_2769): leucine-rich repeat-containing protein [K15353]
- sseI (STM14_1193): secreted effector protein [K15354]
- spvB (STM14_5562): hydrophilic protein [K15366]
- sipC (STM14_3483): translocation machinery component [K13286]
- sipA (STM14_3481): secreted effector protein [K13284]
- sopE2 (STM14_2244): type III-secreted effector protein [K13741]
- sptP (STM14_3477): protein tyrosine phosphatase/GTPase activating protein [K13740]
- fliC (STM14_2378): flagellin [K02406]
- fljB (STM14_3338): flagellin [K02406]
- htpG (STM14_0572): heat shock protein 90 [K04079]
- spvD (STM14_5560): hydrophilic protein [K19557]
- gtgA (STM14_1166): bacteriophage virulence determinant [K23941]
- pipA (STM14_1232): pathogenicity island-encoded protein A [K23941]
- STM14_3198: hypothetical protein [K23941]
- STM14_1483: SspH1 [K15343]
- gogB (STM14_3164): leucine-rich repeat-containing protein [K23942]
- avrA (STM14_3462): secreted effector protein [K08598]
- sseL (STM14_2824): deubiquitinase [K18015; EC 3.4.22.-]
- spvC (STM14_5561): hydrophilic protein [K13450; EC 4.2.3.-]
- gapA (STM14_1565): glyceraldehyde-3-phosphate dehydrogenase [K00134; EC 1.2.1.12]
- STM14_2428: hypothetical protein [K23943]
- STM14_4996: putative cytoplasmic protein [K23944]
- slrP (STM14_928): leucine-rich repeat-containing protein [K23946; EC 2.3.2.27]
- trxA (STM14_4713): thioredoxin [K03671]
- prgJ (STM14_3471): needle complex minor subunit [K22487]
- ssaG (STM14_1702): type III secretion system apparatus protein [K03221]
- prgI (STM14_3472): needle complex major subunit [K03221]
- sipB (STM14_3484): translocation machinery component [K13285]
